Glycerolipid metabolism - Wigglesworthia glossinidia endosymbiont of Glossina brevipalpis
KEGG pathway wbr00561
Organism: Wigglesworthia glossinidia endosymbiont of Glossina brevipalpis (Prokaryotes > Bacteria > Enterobacteria > Wigglesworthia)
Derived from the reference map by orthology, which does not show that the pathway is active here.
Class: Metabolism > Lipid metabolism

Reactions:
sn-Glycerol 3-phosphate => 1-Acyl-sn-glycerol 3-phosphate. sn-Glycerol 3-phosphate + Acyl-CoA <=> 1-Acyl-sn-glycerol 3-phosphate + CoA (R00851, EC 2.3.1.15). Catalysed by glycerol-3-phosphate O-acyltransferase: plsB.
1-Acyl-sn-glycerol 3-phosphate => Phosphatidate. Phosphatidate + CoA <=> 1-Acyl-sn-glycerol 3-phosphate + Acyl-CoA (R02241, EC 2.3.1.51). Catalysed by 1-acyl-sn-glycerol-3-phosphate acyltransferase: plsC.
